tarmodel_candida (hongzhonglu/AlphaGEM): Fatty acid biosynthesis, mitochondria
Organism: an organism or community that the file does not name
3 reactions and 2 genes.
The model file names no subsystems; reactions are grouped by the subsystem or pathway that their identifiers have in BiGG, VMH, KEGG or MetaCyc, so a group may be only a fragment of its pathway.

1. 3-oxoacyl-ACP reductase (3-hydroxybutanoyl-ACP), EC 1.1.1.100
   acetoacetyl-ACP + H+ + NADPH => NADP(+) + 3-hydroxybutanoyl-ACP  (mitochondrion)
   Genes: Q5A845
   Evidence: PMID 9388293

2. 3-oxoacyl-ACP reductase (3-hydroxyhexanoyl-ACP), EC 1.1.1.100
   3-oxo-hexanoyl-ACP + H+ + NADPH => 3-hydroxyhexanoyl-ACP + NADP(+)  (mitochondrion)
   Genes: Q5A845
   Evidence: PMID 9388293

3. 3-hydroxyacyl-thioester dehydratase (trans-hex-2-enoyl-ACP), EC 4.2.1.-
   3-hydroxyhexanoyl-ACP <=> trans-hex-2-enoyl-ACP + H2O  (mitochondrion)
   Genes: A0A1D8PLR8
   Evidence: PMID 15387819